Cardiolipin Biosynthesis CL(15:0/18:1(9Z)/18:1(11Z)/20:4(8Z,11Z,14Z,17Z)) (SMP0098020, PW099043)

Organism: Drosophila melanogaster
Category: Metabolite Pathway / Metabolic

Description
Cardiolipin (CL) is an important component of the inner mitochondrial membrane where it constitutes about 20% of the total lipid composition. It is essential for the optimal function of numerous enzymes that are involved in mitochondrial energy metabolism (Wikipedia). Cardiolipin biosynthesis occurs mainly in the mitochondria, but there also exists an alternative synthesis route for CDP-diacylglycerol that takes place in the endoplasmic reticulum. This second route may supplement this pathway. All membrane-localized enzymes are coloured dark green in the image. First, dihydroxyacetone phosphate (or glycerone phosphate) from glycolysis is used by the cytosolic enzyme glycerol-3-phosphate dehydrogenase [NAD(+)] to synthesize sn-glycerol 3-phosphate. Second, the mitochondrial outer membrane enzyme glycerol-3-phosphate acyltransferase esterifies an acyl-group to the sn-1 position of sn-glycerol 3-phosphate to form 1-acyl-sn-glycerol 3-phosphate (lysophosphatidic acid or LPA). Third, the enzyme 1-acyl-sn-glycerol-3-phosphate acyltransferase converts LPA into phosphatidic acid (PA or 1,2-diacyl-sn-glycerol 3-phosphate) by esterifying an acyl-group to the sn-2 position of the glycerol backbone. PA is then transferred to the inner mitochondrial membrane to continue cardiolipin synthesis. Fourth, magnesium-dependent phosphatidate cytidylyltransferase catalyzes the conversion of PA into CDP-diacylglycerol. Fifth, CDP-diacylglycerol--glycerol-3-phosphate 3-phosphatidyltransferase synthesizes phosphatidylglycerophosphate (PGP). Sixth, phosphatidylglycerophosphatase and protein-tyrosine phosphatase dephosphorylates PGP to form phosphatidylglycerol (PG). Last, cardiolipin synthase catalyzes the synthesis of cardiolipin by transferring a phosphatidyl group from a second CDP-diacylglycerol to PG. It requires a divalent metal cation cofactor.

Reactions
1. NADH + Dihydroxyacetone phosphate + Hydrogen Ion => NAD + Glycerol 3-phosphate; catalysed by Glycerol-3-phosphate dehydrogenase [NAD(+)], cytoplasmic (Gpdh)
2. Pentadecanoyl-CoA + Glycerol 3-phosphate => Coenzyme A + LPA(15:0/0:0); catalysed by BcDNA.GH07066 (mino)
3. Oleoyl-CoA + LPA(15:0/0:0) => Coenzyme A + PA(15:0/18:1(9Z)); catalysed by 1-acyl-sn-glycerol-3-phosphate acyltransferase (Agpat1)
4. Transport: PA(15:0/18:1(9Z)) [Mitochondrial Outer Membrane] => PA(15:0/18:1(9Z)) [Mitochondrial Inner Membrane]
5. PA(15:0/18:1(9Z)) + Cytidine triphosphate => CDP-DG(15:0/18:1(9Z)) + Pyrophosphate; catalysed by Phosphatidate cytidylyltransferase (CdsA-RA); EC 2.7.7.41
6. CDP-DG(15:0/18:1(9Z)) + Glycerol 3-phosphate => Cytidine monophosphate + PGP(15:0/18:1(9Z)); catalysed by CDP-diacylglycerol--glycerol-3-phosphate 3-phosphatidyltransferase (PL D); EC 2.7.8.5
7. Water + PGP(15:0/18:1(9Z)) => PG(15:0/18:1(9Z)) + Phosphate; catalysed by Phosphatidylglycerophosphatase and protein-tyrosine phosphatase 1 (PTPMT1)
8. PG(15:0/18:1(9Z)) + CDP-DG(18:1(11Z)/20:4(8Z,11Z,14Z,17Z)) => CL(15:0/18:1(9Z)/18:1(11Z)/20:4(8Z,11Z,14Z,17Z)) + Cytidine monophosphate; catalysed by Probable cardiolipin synthase (CMP-forming) (CLS)

Linked pathways
Glycolysis via Dihydroxyacetone phosphate

Proteins
Phosphatidate cytidylyltransferase (CdsA-RA, B6IDT4); BcDNA.GH07066 (mino, Q9Y137); 1-acyl-sn-glycerol-3-phosphate acyltransferase (Agpat1, Q9VYJ4); Glycerol-3-phosphate dehydrogenase [NAD(+)], cytoplasmic (Gpdh, Q9VML0); CDP-diacylglycerol--glycerol-3-phosphate 3-phosphatidyltransferase (PL D, Q9VE36); Phosphatidylglycerophosphatase and protein-tyrosine phosphatase 1 (PTPMT1, Q9VCI6); Probable cardiolipin synthase (CMP-forming) (CLS, Q9VBN4)

Metabolites
CDP-DG(15:0/18:1(9Z)); CDP-DG(18:1(11Z)/20:4(8Z,11Z,14Z,17Z)); CL(15:0/18:1(9Z)/18:1(11Z)/20:4(8Z,11Z,14Z,17Z)); Coenzyme A; Cytidine monophosphate; Cytidine triphosphate; Dihydroxyacetone phosphate; Glycerol 3-phosphate; Hydrogen Ion; LPA(15:0/0:0); NAD; NADH; Oleoyl-CoA; PA(15:0/18:1(9Z)); PG(15:0/18:1(9Z)); PGP(15:0/18:1(9Z)); Pentadecanoyl-CoA; Phosphate; Pyrophosphate; Water

References
PMID 21676256, PMID 22409430, PMID 21985965, PMID 10731132, PMID 12537568, PMID 12537572